Methionine Biosynthesis in an organism or community that the file does not name
Subsystem of Opt171101_1.gapfilled (migp11/consistency-analysis), a genome-scale metabolic model of an organism or community that the file does not name. It holds 19 reactions and 12 genes.

- Succinyl-CoA + L-Homoserine → O-Succinyl-L-homoserine + CoA in the cytosol. Succinyl-CoA:L-homoserine O-succinyltransferase (EC 2.3.1.46), encoded by peg.1433.
- H2S + O-Succinyl-L-homoserine ⇌ Homocysteine + H+ + Succinate in the cytosol. O-Succinyl-L-homoserine succinate-lyase (adding cysteine) (EC 2.5.1.-, 2.5.1.48), encoded by peg.1094.
- Cystathionine + Succinate + H+ ⇌ L-Cysteine + O-Succinyl-L-homoserine in the cytosol. O-Succinyl-L-homoserine succinate-lyase (adding cysteine) (EC 2.5.1.48), encoded by peg.1376.
- O-Acetyl-L-serine + H2S2O3 + trdrd ⇌ Acetate + Sulfite + L-Cysteine + trdox in the cytosol. cysteine synthase (Thiosulfate) (EC 2.5.1.47, 2.5.1.49), encoded by peg.2012.
- H2S2O3 + O-Acetyl-L-homoserine + trdrd ⇌ Sulfite + Homocysteine + Acetate + trdox in the cytosol. O-Acetyl-L-homoserine acetate-lyase (adding methanethiol), encoded by peg.1094.
- L-Cysteine + O-Acetyl-L-homoserine ⇌ Acetate + H+ + Cystathionine in the cytosol. O-Acetyl-L-homoserine succinate-lyase (adding cysteine) (EC 2.5.1.48), encoded by peg.1376.
- Homocysteine + 5-Methyltetrahydropteroyltri-L-glutamate ⇌ 2-Amino-4-(methylthio)butyric acid + Tetrahydropteroyltri-L-glutamate in the cytosol. 5-Methyltetrahydropteroyltri-L-glutamate:L-homocysteine (EC 2.1.1.14), encoded by peg.2154.
- H2O + ATP + 2-Amino-4-(methylthio)butyric acid → PPi + S-Adenosyl-L-methionine + Phosphate in the cytosol. ATP:L-methione S-adenosyltransferase (EC 2.5.1.6), encoded by peg.671.
- S-Adenosyl-homocysteine + 5-Methyltetrahydropteroyltri-L-glutamate + H+ ⇌ Tetrahydropteroyltri-L-glutamate + S-Adenosyl-L-methionine in the cytosol. Methyltransferase (EC 2.1.1.-), encoded by peg.2154.
- H2O + O-Succinyl-L-homoserine → 2-Oxobutyrate + NH3 + H+ + Succinate in the cytosol. O-Succinyl-L-homoserine succinate-lyase (adding cysteine) (EC 2.5.1.48, 4.3.1.-), encoded by peg.1376.
- L-Homoserine + ATP → ADP + O-Phospho-L-homoserine in the cytosol. ATP:L-homoserine O-phosphotransferase (EC 2.7.1.39), encoded by peg.1217.
- NADP + L-Homoserine ⇌ NADPH + H+ + L-Aspartate4-semialdehyde in the cytosol. L-Homoserine:NADP+ oxidoreductase (EC 1.1.1.3), encoded by peg.2183.
- H2O + S-Adenosyl-homocysteine → Adenine + S-Ribosylhomocysteine in the cytosol. S-Adenosyl-L-homocysteine homocysteinylribohydrolase (EC 3.2.2.9), encoded by peg.894.
- S-Ribosylhomocysteine → 4-5-dihydroxy-2-3-pentanedione + Homocysteine in the cytosol. S-(5-deoxy-D-ribos-5-yl)-L-homocysteine homocysteine-lyase (EC 4.4.1.21), encoded by peg.308.
- H2S + O-Acetyl-L-homoserine → Homocysteine + Acetate + H+ in the cytosol. O-Acetyl-L-homoserine acetate-lyase (adding methanethiol) (EC 2.5.1.49, 4.2.99.10), encoded by peg.1094.
- 5-Methyltetrahydrofolate + NAD ⇌ NADH + H+ + 5-10-Methylenetetrahydrofolate in the cytosol. 5-methyltetrahydrofolate:NAD+ oxidoreductase (EC 1.5.1.20), encoded by peg.515.
- NADP + 5-Methyltetrahydrofolate ⇌ NADPH + 5-10-Methylenetetrahydrofolate + H+ in the cytosol. 5-methyltetrahydrofolate:NADP+ oxidoreductase (EC 1.5.1.20), encoded by peg.515.
- DL-Serine_C3H7NO3 + Acetyl-CoA → CoA + O-Acetyl-L-serine in the cytosol. serine O-acetyltransferase (EC 2.3.1.30), encoded by peg.517.
- O-Acetyl-L-serine + H2S → L-Cysteine + Acetate + H+ in the cytosol. O3-Acetyl-L-serine acetate-lyase (adding hydrogen sulfide) (EC 2.5.1.47, 2.5.1.65), encoded by peg.2012.

Genes: peg.2154, peg.308, peg.1433, peg.1217, peg.2183, peg.2012, peg.894, peg.1094, peg.515, peg.517, peg.1376, peg.671